Starch and sucrose metabolism in Enterococcus faecalis SF24396
Subsystem of AGORA2 Enterococcus faecalis SF24396, a genome-scale metabolic model of Enterococcus faecalis SF24396, version 2.01. It holds 11 reactions and 11 genes.

1. 1,4-beta-D-Glucan glucohydrolase, EC 3.2.1.21
   cellobiose + Water → 2 D-glucose  (cytosol)
   Genes: UMO_RS08910 or UMO_RS10420 or UMO_RS08885 or UMO_RS07765

2. beta-glucosidase (methyl-alpha-D-glucoside), EC 3.2.1.21
   Water + alpha-Methyl-D-glucoside ⇌ D-glucose + methanol  (cytosol)
   Genes: UMO_RS08910 or UMO_RS10420 or UMO_RS08885 or UMO_RS07765

3. beta-glucosidase, EC 3.2.1.21
   Water + beta-Methylglucoside ⇌ D-glucose + methanol  (cytosol)
   Genes: UMO_RS08885 or UMO_RS07765 or UMO_RS08910 or UMO_RS10420

4. Maltose phosphorylase, EC 2.4.1.8
   Maltose + hydrogenphosphate ⇌ beta D-Glucose 1-phosphate + D-glucose  (cytosol)
   Genes: unknown gene and UMO_RS07430

5. alpha,alpha-Trehalose:orthophosphate beta-D-glucosyltransferase, EC 2.4.1.64
   hydrogenphosphate + Trehalose ⇌ beta D-Glucose 1-phosphate + D-glucose  (cytosol)
   Genes: unknown gene and UMO_RS07430

6. beta-fructofuranosidase, EC 3.2.1.26
   Water + Sucrose 6-phosphate → D-Fructose + D-Glucose 6-phosphate  (cytosol)

7. trehalose 6-phosphate:phosphate b-D-glucosyltransferase, EC 2.4.1.216
   hydrogenphosphate + alpha,alpha-Trehalose 6-phosphate ⇌ D-Glucose 1-phosphate + D-Glucose 6-phosphate  (cytosol)
   Genes: UMO_RS16370

8. Alpha-Glucosidase, EC 3.2.1.20
   Water + Maltose → 2 D-glucose  (cytosol)
   Genes: UMO_RS09475

9. maltose-6-phosphate hydrolase, EC 3.2.1.122
   Water + Maltose 6-phosphate → D-Glucose 6-phosphate + D-glucose  (cytosol)

10. maltose O-acetyltransferase, EC 2.3.1.79
   Acetyl-CoA + Maltose ⇌ Acetyl-maltose + Coenzyme A  (cytosol)
   Genes: UMO_RS04500 or UMO_RS08075 or UMO_RS15435

11. trehalose-6-phosphate hydrolase, EC 3.2.1.93
   Water + alpha,alpha-Trehalose 6-phosphate → D-Glucose 6-phosphate + D-glucose  (cytosol)
   Genes: UMO_RS11620